UTP and CTP dephosphorylation II in an organism or community that the file does not name
Subsystem of BY (cumbof/muODE), a genome-scale metabolic model of an organism or community that the file does not name. It holds 8 reactions and 5 genes.

- H2O + ATP → Phosphate + H+ + ADP in the cytosol. ATP phosphohydrolase (protein-secreting) (EC 7.1.2.2), encoded by CM170637_1_3463 or CM170637_1_3816 or CM170637_1_3534. KEGG R00086; MetaNetX MNXR96131.
- H2O + UTP → Phosphate + H+ + UDP in the cytosol. UTP phosphohydrolase (EC 3.6.1.15), no gene assigned. KEGG R00159; MetaNetX MNXR101933.
- H2O + GTP → Phosphate + H+ + GDP in the cytosol. GTP phosphohydrolase (vesicle-releasing) (EC 3.6.1.15), no gene assigned. KEGG R00335; MetaNetX MNXR102043.
- ATP + NH3 + UTP → Phosphate + 2 H+ + ADP + CTP in the cytosol. UTP:ammonia ligase(ADP-forming) (EC 6.3.4.2), encoded by CM170637_1_4082. KEGG R00571; MetaNetX MNXR96944.
- H2O + CTP → Phosphate + H+ + CDP in the cytosol. CTP phosphohydrolase (EC 3.6.1.15), no gene assigned. KEGG R00569; MetaNetX MNXR102045.
- H2O + ATP + L-Glutamine + UTP → Phosphate + 2 H+ + ADP + L-Glutamate + CTP in the cytosol. UTP:L-glutamine amido-ligase (ADP-forming) (EC 6.3.4.2), encoded by CM170637_1_4082. KEGG R00573; MetaNetX MNXR96945.
- H2O + ITP → Phosphate + H+ + IDP in the cytosol. ITP phosphohydrolase (EC 3.6.1.15), no gene assigned. KEGG R00719; MetaNetX MNXR100892.
- 2 H+ + O2 + 2 NADH → 2 H2O + 2 NAD in the cytosol. rxn13771 (EC 3.6.1.54), encoded by CM170637_1_518. KEGG R10517; MetaNetX MNXR113850.

Genes: CM170637_1_3463, CM170637_1_3816, CM170637_1_3534, CM170637_1_4082, CM170637_1_518